model_updatedBiggDatabase (BioSystemsUM/bit-analysis): Reactions with no subsystem
Organism: an organism or community that the file does not name
105 reactions and 55 genes.

- dcdp c DCDP C9H12N3O10P2 + atp c ATP C10H12N5O13P3 ⇌ adp c ADP C10H12N5O10P2 + dctp c DCTP C9H12N3O13P3 in the cytosol. atp c+dcdp c⇌adp c+dctp c (EC 2.7.4.6), encoded by WP_004089711.
- dudp c DUDP C9H11N2O11P2 + atp c ATP C10H12N5O13P3 ⇌ adp c ADP C10H12N5O10P2 + dutp c DUTP C9H11N2O14P3 in the cytosol. atp c+dudp c⇌adp c+dutp c (EC 2.7.4.6), encoded by WP_004089711.
- glyc c Glycerol + atp c ATP C10H12N5O13P3 → adp c ADP C10H12N5O10P2 + h c H+ + glyc3p c Glycerol 3-phosphate in the cytosol. atp c+glyc c→adp c+glyc3p c+h c (EC 2.7.1.30), encoded by WP_004089511.
- adp c ADP C10H12N5O10P2 + h c H+ + pep c Phosphoenolpyruvate → pyr c Pyruvate + atp c ATP C10H12N5O13P3 in the cytosol. adp c+h c+pep c→atp c+pyr c (EC 2.7.1.40), encoded by WP_011098147.
- h c H+ + nadph c Nicotinamide adenine dinucleotide phosphate - reduced + gthox c Oxidized glutathione → nadp c Nicotinamide adenine dinucleotide phosphate + 2 gthrd c Reduced glutathione in the cytosol. gthox c+h c+nadph c→2.0gthrd c+nadp c (EC 1.8.1.7), encoded by WP_004572888.
- h2o2 c Hydrogen peroxide + 2 gthrd c Reduced glutathione → gthox c Oxidized glutathione + 2 h2o c H2O H2O in the cytosol. 2.0gthrd c+h2o2 c→gthox c+2.0h2o c (EC 1.11.1.9), encoded by WP_011097823 or WP_004091017.
- h c H+ + nadph c Nicotinamide adenine dinucleotide phosphate - reduced + trdox c Oxidized thioredoxin → nadp c Nicotinamide adenine dinucleotide phosphate + trdrd c Reduced thioredoxin in the cytosol. h c+nadph c+trdox c→nadp c+trdrd c (EC 1.6.4.5, 1.8.1.9), encoded by WP_004572888.
- h2o2 c Hydrogen peroxide + trdrd c Reduced thioredoxin → trdox c Oxidized thioredoxin + 2 h2o c H2O H2O in the cytosol. h2o2 c+trdrd c→2.0h2o c+trdox c (EC 1.11.1.16, 1.11.1.15), encoded by WP_004091017.
- 2 h c H+ + 2 o2s c Superoxide anion → h2o2 c Hydrogen peroxide + o2 c O2 O2 in the cytosol. 2.0h c+2.0o2s c⇌h2o2 c+o2 c (EC 1.15.1.1), encoded by WP_011097984 or WP_004090474. Closed in the default model.
- h2o2 c Hydrogen peroxide + grxrd c Glutaredoxin (reduced) → grxox c Glutaredoxin (oxidized) + 2 h2o c H2O H2O in the cytosol. grxrd c+h2o2 c→grxox c+2.0h2o c, encoded by WP_004091017.
- plrxrd c Plasmoredoxin,reduced + h2o2 c Hydrogen peroxide → plrxox c Plasmoredoxin,oxidized + 2 h2o c H2O H2O in the cytosol. h2o2 c+plrxrd c→2.0h2o c+plrxox c, encoded by WP_004091017.
- h c H+ + nadh c Nicotinamide adenine dinucleotide - reduced + dhap c Dihydroxyacetone phosphate → glyc3p c Glycerol 3-phosphate + nad c Nicotinamide adenine dinucleotide in the cytosol. dhap c+h c+nadh c→glyc3p c+nad c (EC 1.1.1.94, 1.1.1.8), encoded by WP_004090550.
- imp c IMP C10H11N4O8P + nad c Nicotinamide adenine dinucleotide + h2o c H2O H2O → h c H+ + nadh c Nicotinamide adenine dinucleotide - reduced + xmp c Xanthosine 5'-phosphate in the cytosol. h2o c+imp c+nad c→h c+nadh c+xmp c (EC 1.1.1.205), encoded by WP_011097971.
- pi c Phosphate + g3p c Glyceraldehyde 3-phosphate + nad c Nicotinamide adenine dinucleotide ⇌ 13dpg c 3-Phospho-D-glyceroyl phosphate + h c H+ + nadh c Nicotinamide adenine dinucleotide - reduced in the cytosol. g3p c+nad c+pi c⇌13dpg c+h c+nadh c (EC 1.2.1.59, 1.2.1.12), encoded by WP_011098139.
- 3pg c 3-Phospho-D-glycerate + atp c ATP C10H12N5O13P3 ⇌ 13dpg c 3-Phospho-D-glyceroyl phosphate + adp c ADP C10H12N5O10P2 in the cytosol. 3pg c+atp c⇌13dpg c+adp c (EC 2.7.2.3), encoded by WP_172632656.
- akg c 2-Oxoglutarate + h c H+ + 3sala c 3-Sulfino-L-alanine ⇌ 3snpyr c 3-Sulfinopyruvate + glu L c L-Glutamate in the cytosol. 3sala c+akg c+h c⇌glu L c+3snpyr c (EC 2.6.1.1), encoded by WP_011097682.
- akg c 2-Oxoglutarate + asn L c L-Asparagine ⇌ glu L c L-Glutamate + aksuc c Alpha-ketosuccinamate in the cytosol. akg c+asn L c⇌glu L c+aksuc c, encoded by WP_011097682.
- glu L c L-Glutamate + atp c ATP C10H12N5O13P3 + nh4 c Ammonium → pi c Phosphate + adp c ADP C10H12N5O10P2 + h c H+ + gln L c L-Glutamine in the cytosol. atp c+glu L c+nh4 c→adp c+gln L c+h c+pi c (EC 6.3.1.2), encoded by WP_011097930.
- atp c ATP C10H12N5O13P3 + h2o c H2O H2O + xmp c Xanthosine 5'-phosphate + gln L c L-Glutamine → amp c AMP C10H12N5O7P + 2 h c H+ + gmp c GMP C10H12N5O8P + glu L c L-Glutamate + ppi c Diphosphate in the cytosol. atp c+gln L c+h2o c+xmp c→amp c+glu L c+gmp c+2.0h c+ppi c (EC 6.3.5.2), encoded by WP_011097918.
- akg c 2-Oxoglutarate + Lcyst c L-Cysteate ⇌ glu L c L-Glutamate + 3spyr c 3-Sulfopyruvate in the cytosol. akg c+Lcyst c⇌glu L c+3spyr c (EC 2.6.1.1), encoded by WP_011097682.
- glu L c L-Glutamate + 2kmb c 2-keto-4-methylthiobutyrate → akg c 2-Oxoglutarate + met L c L-Methionine in the cytosol. glu L c+2kmb c→akg c+met L c (EC 2.6.1.57, 2.6.1.5), encoded by WP_011097682.
- akg c 2-Oxoglutarate + e4hglu c L erythro 4 Hydroxyglutamate C5H8NO5 → glu L c L-Glutamate + 4h2oglt c 4 Hydroxy 2 oxoglutarate C5H4O6 in the cytosol. akg c+e4hglu c→glu L c+4h2oglt c (EC 2.6.1.23), encoded by WP_011097682.
- akg c 2-Oxoglutarate + orn c Ornithine ⇌ glu L c L-Glutamate + glu5sa c L-Glutamate 5-semialdehyde in the cytosol. akg c+orn c⇌glu L c+glu5sa c (EC 2.6.1.13), encoded by WP_172632645 or WP_004084369.
- akg c 2-Oxoglutarate + trp L c L-Tryptophan ⇌ indpyr c Indolepyruvate C11H8NO3 + glu L c L-Glutamate in the cytosol. akg c+trp L c⇌glu L c+indpyr c (EC 2.6.1.27), encoded by WP_011097682.
- akg c 2-Oxoglutarate + phe L c L-Phenylalanine ⇌ phpyr c Phenylpyruvate + glu L c L-Glutamate in the cytosol. akg c+phe L c⇌glu L c+phpyr c (EC 2.6.1.57, 2.6.1.5, 2.6.1.1, 2.6.1.9), encoded by WP_011097682.
- akg c 2-Oxoglutarate + asp L c L-Aspartate ⇌ glu L c L-Glutamate + oaa c Oxaloacetate in the cytosol. akg c+asp L c⇌glu L c+oaa c (EC 2.6.1.1), encoded by WP_011097682.
- akg c 2-Oxoglutarate + tyr L c L-Tyrosine ⇌ glu L c L-Glutamate + 34hpp c 3-(4-Hydroxyphenyl)pyruvate in the cytosol. akg c+tyr L c⇌34hpp c+glu L c (EC 2.6.1.57, 2.6.1.5, 2.6.1.1, 2.6.1.9), encoded by WP_011097682.
- met L c L-Methionine + atp c ATP C10H12N5O13P3 + h2o c H2O H2O → pi c Phosphate + ppi c Diphosphate + amet c S-Adenosyl-L-methionine in the cytosol. atp c+h2o c+met L c→amet c+pi c+ppi c (EC 2.5.1.6), encoded by WP_010892935.
- gmp c GMP C10H12N5O8P + atp c ATP C10H12N5O13P3 ⇌ adp c ADP C10H12N5O10P2 + gdp c GDP C10H12N5O11P2 in the cytosol. atp c+gmp c⇌adp c+gdp c (EC 2.7.4.8), encoded by WP_004089638.
- f6p c D-Fructose 6-phosphate + gln L c L-Glutamine → gam6p c D-Glucosamine 6-phosphate + glu L c L-Glutamate in the cytosol. f6p c+gln L c→gam6p c+glu L c (EC 2.6.1.16), encoded by WP_011097633.
- asp L c L-Aspartate + atp c ATP C10H12N5O13P3 + h2o c H2O H2O + gln L c L-Glutamine → amp c AMP C10H12N5O7P + h c H+ + glu L c L-Glutamate + asn L c L-Asparagine + ppi c Diphosphate in the cytosol. asp L c+atp c+gln L c+h2o c→amp c+asn L c+glu L c+h c+ppi c (EC 6.3.5.4), encoded by WP_004089991.
- damp c DAMP C10H12N5O6P + atp c ATP C10H12N5O13P3 ⇌ adp c ADP C10H12N5O10P2 + dadp c DADP C10H12N5O9P2 in the cytosol. atp c+damp c⇌adp c+dadp c (EC 2.7.4.3, 2.7.4.11, 2.7.4.13), encoded by WP_004089324.
- dadp c DADP C10H12N5O9P2 + atp c ATP C10H12N5O13P3 ⇌ adp c ADP C10H12N5O10P2 + datp c DATP C10H12N5O12P3 in the cytosol. atp c+dadp c⇌adp c+datp c (EC 2.7.4.6), encoded by WP_004089711.
- succ m Succinate + coa m Coenzyme A + atp m ATP C10H12N5O13P3 ⇌ succoa m Succinyl-CoA + adp m ADP C10H12N5O10P2 + pi m Phosphate in the mitochondria. atp m+coa m+succ m⇌adp m+pi m+succoa m (EC 6.2.1.5), encoded by WP_011098059 and WP_004087631.
- succ m Succinate + coa m Coenzyme A + gtp m GTP C10H12N5O14P3 ⇌ succoa m Succinyl-CoA + pi m Phosphate + gdp m GDP C10H12N5O11P2 in the mitochondria. coa m+gtp m+succ m⇌gdp m+pi m+succoa m (EC 6.2.1.4), encoded by WP_011098059 and WP_004087631.
- cdp c CDP C9H12N3O11P2 + atp c ATP C10H12N5O13P3 ⇌ adp c ADP C10H12N5O10P2 + ctp c CTP C9H12N3O14P3 in the cytosol. atp c+cdp c⇌adp c+ctp c (EC 2.7.4.6), encoded by WP_004089711.
- gdp c GDP C10H12N5O11P2 + atp c ATP C10H12N5O13P3 ⇌ adp c ADP C10H12N5O10P2 + gtp c GTP C10H12N5O14P3 in the cytosol. atp c+gdp c⇌adp c+gtp c (EC 2.7.4.6), encoded by WP_004089711.
- r5p c Alpha-D-Ribose 5-phosphate ⇌ ru5p D c D-Ribulose 5-phosphate in the cytosol. r5p c⇌ru5p D c (EC 5.3.1.6), encoded by WP_011098371.
- ru5p D c D-Ribulose 5-phosphate ⇌ xu5p D c D-Xylulose 5-phosphate in the cytosol. ru5p D c⇌xu5p D c (EC 5.1.3.1), encoded by WP_172632659.
- xu5p D c D-Xylulose 5-phosphate + e4p c D-Erythrose 4-phosphate ⇌ g3p c Glyceraldehyde 3-phosphate + f6p c D-Fructose 6-phosphate in the cytosol. e4p c+xu5p D c⇌f6p c+g3p c (EC 2.2.1.1), encoded by WP_004089792.
- g6p B c Beta D glucose 6 phosphate C6H11O9P ⇌ f6p c D-Fructose 6-phosphate in the cytosol. g6p B c⇌f6p c (EC 5.3.1.9), encoded by WP_011098118.
- g6p c D-Glucose 6-phosphate ⇌ f6p c D-Fructose 6-phosphate in the cytosol. g6p c⇌f6p c (EC 5.3.1.9), encoded by WP_011098118.
- r5p c Alpha-D-Ribose 5-phosphate + xu5p D c D-Xylulose 5-phosphate ⇌ g3p c Glyceraldehyde 3-phosphate + s7p c Sedoheptulose 7-phosphate in the cytosol. r5p c+xu5p D c⇌g3p c+s7p c (EC 2.2.1.1), encoded by WP_004089792.
- fdp c D-Fructose 1,6-bisphosphate ⇌ g3p c Glyceraldehyde 3-phosphate + dhap c Dihydroxyacetone phosphate in the cytosol. fdp c⇌dhap c+g3p c (EC 4.1.2.13), encoded by WP_004090406.
- dhap c Dihydroxyacetone phosphate ⇌ g3p c Glyceraldehyde 3-phosphate in the cytosol. dhap c⇌g3p c (EC 5.3.1.1), encoded by WP_004572866.
- asp L c L-Aspartate + cbp c Carbamoyl phosphate → pi c Phosphate + h c H+ + cbasp c N-Carbamoyl-L-aspartate in the cytosol. asp L c+cbp c→cbasp c+h c+pi c (EC 2.1.3.2), encoded by WP_011098159.
- imp c IMP C10H11N4O8P + asp L c L-Aspartate + gtp c GTP C10H12N5O14P3 → pi c Phosphate + gdp c GDP C10H12N5O11P2 + 2 h c H+ + dcamp c N6-(1,2-Dicarboxyethyl)-AMP in the cytosol. asp L c+gtp c+imp c→dcamp c+gdp c+2.0h c+pi c (EC 6.3.4.4), encoded by WP_004087920.
- dcamp c N6-(1,2-Dicarboxyethyl)-AMP ⇌ amp c AMP C10H12N5O7P + fum c Fumarate in the cytosol. dcamp c⇌amp c+fum c (EC 4.3.2.2), encoded by WP_011097927.
- 25aics c (S)-2-[5-Amino-1-(5-phospho-D-ribosyl)imidazole-4-carboxamido]succinate ⇌ aicar c 5-Amino-1-(5-Phospho-D-ribosyl)imidazole-4-carboxamide + fum c Fumarate in the cytosol. 25aics c⇌aicar c+fum c (EC 4.3.2.2), encoded by WP_011097927.
- his L c L-Histidine + 2kmb c 2-keto-4-methylthiobutyrate → met L c L-Methionine + impyr c Imidazolepyruvate in the cytosol. his L c+2kmb c→met L c+impyr c, encoded by WP_011097682.
- trp L c L-Tryptophan + 2kmb c 2-keto-4-methylthiobutyrate → indpyr c Indolepyruvate C11H8NO3 + met L c L-Methionine in the cytosol. trp L c+2kmb c→met L c+indpyr c, encoded by WP_011097682.
- ahcys c S-Adenosyl-L-homocysteine + h2o c H2O H2O ⇌ hcys L c L-Homocysteine + adn c Adenosine in the cytosol. ahcys c+h2o c⇌adn c+hcys L c (EC 3.3.1.1), encoded by WP_004087921.
- ser L m L-Serine + thf m 5,6,7,8-Tetrahydrofolate ⇌ gly m Glycine + mlthf m 5,10-Methylenetetrahydrofolate + h2o m H2O H2O in the mitochondria. ser L m+thf m⇌gly m+h2o m+mlthf m (EC 2.1.2.1), encoded by WP_012382502.
- ametam c S-Adenosylmethioninamine + ptrc c Putrescine → h c H+ + spmd c Spermidine + 5mta c 5-Methylthioadenosine in the cytosol. ametam c+ptrc c→5mta c+h c+spmd c (EC 2.5.1.16), encoded by WP_004090129.
- ametam c S-Adenosylmethioninamine + spmd c Spermidine → h c H+ + sprm c Spermine C10H30N4 + 5mta c 5-Methylthioadenosine in the cytosol. ametam c+spmd c→5mta c+h c+sprm c (EC 2.5.1.22, 2.5.1.16), encoded by WP_004090129.
- g6p c D-Glucose 6-phosphate → g6p B c Beta D glucose 6 phosphate C6H11O9P in the cytosol. g6p c→g6p B c (EC 5.3.1.9, 5.1.3.15), encoded by WP_011098118.
- lgt S c (R)-S-Lactoylglutathione + h2o c H2O H2O → h c H+ + lac D c D-Lactate + gthrd c Reduced glutathione in the cytosol. h2o c+lgt S c→gthrd c+h c+lac D c (EC 3.1.2.6), encoded by WP_004088475.
- fe2 m Fe2+ mitochondria + ppp9 m Protoporphyrin → 2 h m H+ + pheme m Protoheme C34H30FeN4O4 in the mitochondria. fe2 m+ppp9 m→2.0h m+pheme m (EC 4.99.1.1), encoded by WP_011098187.
- udp c UDP C9H11N2O12P2 + atp c ATP C10H12N5O13P3 ⇌ utp c UTP C9H11N2O15P3 + adp c ADP C10H12N5O10P2 in the cytosol. atp c+udp c⇌adp c+utp c (EC 2.7.4.6), encoded by WP_004089711.
- h2o m H2O H2O + acon C m Cis-Aconitate ⇌ cit m Citrate in the mitochondria. h2o m+acon C m⇌cit m, encoded by WP_004090323.
- gdpmann c GDP-D-mannose → gdpddman c GDP-4-dehydro-6-deoxy-D-mannose + h2o c H2O H2O in the cytosol. gdpmann c→gdpddman c+h2o c (EC 4.2.1.47), encoded by WP_004083544.
- glcn c D-Gluconate + atp c ATP C10H12N5O13P3 → adp c ADP C10H12N5O10P2 + h c H+ + 6pgc c 6-Phospho-D-gluconate in the cytosol. atp c+glcn c→6pgc c+adp c+h c (EC 2.7.1.12), encoded by WP_004089511.
- h2o2 m Hydrogen peroxide + 2 gthrd m Reduced glutathione ⇌ gthox m Oxidized glutathione + 2 h2o m H2O H2O in the mitochondria. 2.0gthrd m+h2o2 m⇌gthox m+2.0h2o m (EC 1.11.1.9), encoded by WP_004091017.
- dhap h Dihydroxyacetone phosphate ⇌ g3p h Glyceraldehyde 3-phosphate in the chloroplast. dhap h⇌g3p h (EC 5.3.1.1), encoded by WP_004572866.
- h2o c H2O H2O + methf c 5,10-Methenyltetrahydrofolate → h c H+ + 5fthf c 5-Formyltetrahydrofolate in the cytosol. h2o c+methf c→5fthf c+h c (EC 2.1.2.10), encoded by WP_004088182.
- glyc R c (R)-Glycerate + atp c ATP C10H12N5O13P3 → adp c ADP C10H12N5O10P2 + h c H+ + 2pg c D-Glycerate 2-phosphate in the cytosol. atp c+glyc R c→2pg c+adp c+h c (EC 2.7.1.165, 2.7.1.31), encoded by WP_004089511.
- 2pg c D-Glycerate 2-phosphate ⇌ pep c Phosphoenolpyruvate + h2o c H2O H2O in the cytosol. 2pg c⇌h2o c+pep c (EC 4.2.1.11), encoded by WP_004090385.
- 2pg c D-Glycerate 2-phosphate ⇌ 3pg c 3-Phospho-D-glycerate in the cytosol. 2pg c⇌3pg c (EC 5.4.2.1, 5.4.2.12, 5.4.2.11), encoded by WP_004086643.
- 4ahmmp c 4-Amino-5-hydroxymethyl-2-methylpyrimidine + atp c ATP C10H12N5O13P3 → adp c ADP C10H12N5O10P2 + h c H+ + 4ampm c 4-Amino-2-methyl-5-phosphomethylpyrimidine in the cytosol. 4ahmmp c+atp c→4ampm c+adp c+h c (EC 2.7.1.49), encoded by WP_011097704.
- 4ampm c 4-Amino-2-methyl-5-phosphomethylpyrimidine + atp c ATP C10H12N5O13P3 → adp c ADP C10H12N5O10P2 + 2mahmp c 2-Methyl-4-amino-5-hydroxymethylpyrimidine diphosphate in the cytosol. 4ampm c+atp c→2mahmp c+adp c (EC 2.7.4.7), encoded by WP_011097704.
- tyr L c L-Tyrosine + 2kmb c 2-keto-4-methylthiobutyrate → met L c L-Methionine + 34hpp c 3-(4-Hydroxyphenyl)pyruvate in the cytosol. tyr L c+2kmb c→34hpp c+met L c, encoded by WP_011097682.
- ser L h L-Serine + thf h 5,6,7,8-Tetrahydrofolate ⇌ gly h Glycine + mlthf h 5,10-Methylenetetrahydrofolate + h2o h H2O H2O in the chloroplast. ser L h+thf h⇌gly h+h2o h+mlthf h, encoded by WP_012382502.
- dgmp c DGMP C10H12N5O7P + atp c ATP C10H12N5O13P3 ⇌ adp c ADP C10H12N5O10P2 + dgdp c DGDP C10H12N5O10P2 in the cytosol. atp c+dgmp c⇌adp c+dgdp c (EC 2.7.4.8, 2.7.4.12, 2.7.4.13), encoded by WP_004089638.
- dgdp c DGDP C10H12N5O10P2 + atp c ATP C10H12N5O13P3 ⇌ adp c ADP C10H12N5O10P2 + dgtp c DGTP C10H12N5O13P3 in the cytosol. atp c+dgdp c⇌adp c+dgtp c (EC 2.7.4.6), encoded by WP_004089711.
- fmet L c N-formyl-L-methioninate + h2o c H2O H2O → for c Formate + met L c L-Methionine in the cytosol. h2o c+fmet L c→for c+met L c, encoded by WP_004090397.
- cit c Citrate ⇌ acon C c Cis-Aconitate + h2o c H2O H2O in the cytosol. cit c⇌acon C c+h2o c (EC 4.2.1.3), encoded by WP_004090323.
- acon C c Cis-Aconitate + h2o c H2O H2O ⇌ icit c Isocitrate in the cytosol. acon C c+h2o c⇌icit c (EC 4.2.1.3), encoded by WP_004090323.
- amp c AMP C10H12N5O7P + atp c ATP C10H12N5O13P3 ⇌ 2 adp c ADP C10H12N5O10P2 in the cytosol. amp c+atp c⇌2.0adp c (EC 2.7.4.3), encoded by WP_004089324.
- h2o h H2O H2O + lgt S h (R)-S-Lactoylglutathione → h h H+ + lac D h D-Lactate + gthrd h Reduced glutathione in the chloroplast. h2o h+lgt S h→gthrd h+h h+lac D h, encoded by WP_004088475.
- h h H+ + nadph h Nicotinamide adenine dinucleotide phosphate - reduced + gthox h Oxidized glutathione ⇌ nadp h Nicotinamide adenine dinucleotide phosphate + 2 gthrd h Reduced glutathione in the chloroplast. gthox h+h h+nadph h⇌2.0gthrd h+nadp h (EC 1.8.1.7), encoded by WP_004572888.
- h2o2 h Hydrogen peroxide + 2 gthrd h Reduced glutathione ⇌ gthox h Oxidized glutathione + 2 h2o h H2O H2O in the chloroplast. 2.0gthrd h+h2o2 h⇌gthox h+2.0h2o h, encoded by WP_011097823.
- h h H+ + nadph h Nicotinamide adenine dinucleotide phosphate - reduced + 3omrsACP h 3-Oxotetradecanoyl-[acyl-carrier protein] ⇌ nadp h Nicotinamide adenine dinucleotide phosphate + 3hmrsACP h (R)-3-Hydroxytetradecanoyl-[acyl-carrier protein] in the chloroplast. 3omrsACP h+h h+nadph h⇌3hmrsACP h+nadp h (EC 1.1.1.100, 2.3.1.86, 2.3.1.85), encoded by WP_004089947 or WP_004090592 or WP_004572945 or WP_004087912 or WP_004572794.
- h h H+ + nadph h Nicotinamide adenine dinucleotide phosphate - reduced + 3oddecACP h 3-Oxododecanoyl-[acyl-carrier protein] ⇌ nadp h Nicotinamide adenine dinucleotide phosphate + 3hddecACP h (R)-3-Hydroxydodecanoyl-[acyl-carrier protein] in the chloroplast. 3oddecACP h+h h+nadph h⇌3hddecACP h+nadp h (EC 1.1.1.100, 2.3.1.86, 2.3.1.85), encoded by WP_004089947 or WP_004090592 or WP_004572945 or WP_004087912 or WP_004572794.
- h h H+ + nadph h Nicotinamide adenine dinucleotide phosphate - reduced + 3ohexACP h 3-Oxohexanoyl-[acyl-carrier protein] ⇌ 3hhexACP h (R)-3-Hydroxyhexanoyl-[acyl-carrier protein] + nadp h Nicotinamide adenine dinucleotide phosphate in the chloroplast. 3ohexACP h+h h+nadph h⇌3hhexACP h+nadp h (EC 1.1.1.100, 2.3.1.86, 2.3.1.85), encoded by WP_004089947 or WP_004090592 or WP_004572945 or WP_004087912 or WP_004572794.
- 3odecACP h 3-Oxodecanoyl-[acyl-carrier protein] + h h H+ + nadph h Nicotinamide adenine dinucleotide phosphate - reduced ⇌ nadp h Nicotinamide adenine dinucleotide phosphate + 3hdecACP h (R)-3-Hydroxydecanoyl-[acyl-carrier protein] in the chloroplast. 3odecACP h+h h+nadph h⇌3hdecACP h+nadp h (EC 1.1.1.100, 2.3.1.86, 2.3.1.85), encoded by WP_004089947 or WP_004090592 or WP_004572945 or WP_004087912 or WP_004572794.
- actACP h Acetoacetyl-ACP + h h H+ + nadph h Nicotinamide adenine dinucleotide phosphate - reduced ⇌ nadp h Nicotinamide adenine dinucleotide phosphate + 3haACP h (3R)-3-Hydroxyacyl-[acyl-carrier protein] in the chloroplast. actACP h+h h+nadph h⇌nadp h+3haACP h, encoded by WP_004089947 or WP_004090592 or WP_004572945 or WP_004087912 or WP_004572794.
- h h H+ + nadph h Nicotinamide adenine dinucleotide phosphate - reduced + 3opalmACP h 3-Oxohexadecanoyl-[acyl-carrier protein] ⇌ nadp h Nicotinamide adenine dinucleotide phosphate + 3hpalmACP h R-3-hydroxypalmitoyl-[acyl-carrier protein] in the chloroplast. 3opalmACP h+h h+nadph h⇌3hpalmACP h+nadp h (EC 1.1.1.100, 2.3.1.86, 2.3.1.85), encoded by WP_004089947 or WP_004090592 or WP_004572945 or WP_004087912 or WP_004572794.
- h h H+ + nadph h Nicotinamide adenine dinucleotide phosphate - reduced + 3ooctACP h 3-Oxooctanoyl-[acyl-carrier protein] ⇌ nadp h Nicotinamide adenine dinucleotide phosphate + 3hoctACP h (R)-3-Hydroxyoctanoyl-[acyl-carrier protein] in the chloroplast. 3ooctACP h+h h+nadph h⇌3hoctACP h+nadp h (EC 1.1.1.100, 2.3.1.86, 2.3.1.85), encoded by WP_004089947 or WP_004090592 or WP_004572945 or WP_004087912 or WP_004572794.
- malACP h Malonyl-[acyl-carrier protein] + h h H+ + dcaACP h Decanoyl-ACP (n-C10:0ACP) → co2 h CO2 CO2 + ACP h Acyl carrier protein + 3oddecACP h 3-Oxododecanoyl-[acyl-carrier protein] in the chloroplast. dcaACP h+h h+malACP h→3oddecACP h+ACP h+co2 h, encoded by WP_004088333.
- malcoa h Malonyl CoA C24H33N7O19P3S + ACP h Acyl carrier protein ⇌ malACP h Malonyl-[acyl-carrier protein] + coa h Coenzyme A in the chloroplast. ACP h+malcoa h⇌coa h+malACP h (EC 2.3.1.86, 2.3.1.85, 2.3.1.39), encoded by WP_004572987.
- ACP h Acyl carrier protein + accoa h Acetyl-CoA ⇌ acACP h Acetyl-ACP + coa h Coenzyme A in the chloroplast. accoa h+ACP h⇌acACP h+coa h (EC 2.3.1.180, 2.3.1.179, 2.3.1.86, 2.3.1.85, 2.3.1.41, 2.3.1.38), encoded by WP_011097568.
- acACP h Acetyl-ACP + malACP h Malonyl-[acyl-carrier protein] + h h H+ → actACP h Acetoacetyl-ACP + co2 h CO2 CO2 + ACP h Acyl carrier protein in the chloroplast. acACP h+h h+malACP h→ACP h+actACP h+co2 h, encoded by WP_011097568 or WP_004088333.
- malACP h Malonyl-[acyl-carrier protein] + h h H+ + ocACP h Octanoyl-ACP (n-C8:0ACP) → 3odecACP h 3-Oxodecanoyl-[acyl-carrier protein] + co2 h CO2 CO2 + ACP h Acyl carrier protein in the chloroplast. h h+malACP h+ocACP h→3odecACP h+ACP h+co2 h, encoded by WP_004088333.
- myrsACP h Myristoyl-ACP (n-C14:0ACP) + malACP h Malonyl-[acyl-carrier protein] + h h H+ → 3opalmACP h 3-Oxohexadecanoyl-[acyl-carrier protein] + co2 h CO2 CO2 + ACP h Acyl carrier protein in the chloroplast. h h+malACP h+myrsACP h→3opalmACP h+ACP h+co2 h, encoded by WP_004088333.
- hexACP h Hexanoyl-ACP (n-C6:0ACP) + malACP h Malonyl-[acyl-carrier protein] + h h H+ → co2 h CO2 CO2 + ACP h Acyl carrier protein + 3ooctACP h 3-Oxooctanoyl-[acyl-carrier protein] in the chloroplast. h h+hexACP h+malACP h→3ooctACP h+ACP h+co2 h, encoded by WP_004088333.
- ddcaACP h Dodecanoyl-ACP (n-C12:0ACP) + malACP h Malonyl-[acyl-carrier protein] + h h H+ → co2 h CO2 CO2 + ACP h Acyl carrier protein + 3omrsACP h 3-Oxotetradecanoyl-[acyl-carrier protein] in the chloroplast. ddcaACP h+h h+malACP h→3omrsACP h+ACP h+co2 h, encoded by WP_004088333.
- butACP h Butyryl-ACP (n-C4:0ACP) + malACP h Malonyl-[acyl-carrier protein] + h h H+ → co2 h CO2 CO2 + ACP h Acyl carrier protein + 3ohexACP h 3-Oxohexanoyl-[acyl-carrier protein] in the chloroplast. butACP h+h h+malACP h→3ohexACP h+ACP h+co2 h, encoded by WP_004088333.
- 4 h h H+ + uppg1 h Uroporphyrinogen I → cpppg1 h Coproporphyrinogen I + 4 co2 h CO2 CO2 in the chloroplast. 4.0h h+uppg1 h→4.0co2 h+cpppg1 h (EC 4.1.1.37), encoded by WP_004087761.
- nadh h Nicotinamide adenine dinucleotide - reduced + h h H+ + dhap h Dihydroxyacetone phosphate ⇌ glyc3p h Glycerol 3-phosphate + nad h Nicotinamide adenine dinucleotide in the chloroplast. dhap h+h h+nadh h⇌glyc3p h+nad h (EC 1.1.1.94, 1.1.1.8), encoded by WP_004090550.
- 4 h h H+ + uppg3 h Uroporphyrinogen III → cpppg3 h Coproporphyrinogen III + 4 co2 h CO2 CO2 in the chloroplast. 4.0h h+uppg3 h→4.0co2 h+cpppg3 h (EC 4.1.1.37), encoded by WP_004087761.
- thf c 5,6,7,8-Tetrahydrofolate + ser L c L-Serine ⇌ gly c Glycine + mlthf c 5,10-Methylenetetrahydrofolate + h2o c H2O H2O in the cytosol. ser L c+thf c⇌gly c+h2o c+mlthf c (EC 2.1.2.1), encoded by WP_012382502.
- coa m Coenzyme A + nad m Nicotinamide adenine dinucleotide + akg m 2-Oxoglutarate → succoa m Succinyl-CoA + co2 m CO2 CO2 + nadh m Nicotinamide adenine dinucleotide - reduced in the mitochondria. akg m+coa m+nad m→co2 m+nadh m+succoa m (EC 2.3.1.61, 1.2.4.2, 1.2.1.52, 1.8.1.4), encoded by WP_004088818.
- dtdp c DTDP C10H13N2O11P2 + atp c ATP C10H12N5O13P3 ⇌ adp c ADP C10H12N5O10P2 + dttp c DTTP C10H13N2O14P3 in the cytosol. atp c+dtdp c⇌adp c+dttp c (EC 2.7.4.6), encoded by WP_004089711.
- h2o m H2O H2O + acon C m Cis-Aconitate ⇌ icit m Isocitrate in the mitochondria. h2o m+acon C m⇌icit m, encoded by WP_004090323.
- phe L c L-Phenylalanine + 2kmb c 2-keto-4-methylthiobutyrate → phpyr c Phenylpyruvate + met L c L-Methionine in the cytosol. phe L c+2kmb c→met L c+phpyr c, encoded by WP_011097682.